Selenocompound metabolism in Neisseria sicca
Subsystem of 490.6 (emmamglass/PATHGENN), a genome-scale metabolic model of Neisseria sicca. It holds 5 reactions and 16 genes.
The model file names no subsystems; reactions are grouped by the subsystem or pathway that their identifiers have in BiGG, VMH, KEGG or MetaCyc, so a group may be only a fragment of its pathway.
Gene identifiers with a prefix, such as trb:HB776_07385, appear to be sequence matches in KEGG and can belong to other species.

- Selenate + ATP <=> PPi + Adenylylselenate in the cytosol. ATP:selenate adenylyltransferase (EC 2.7.7.4), encoded by trb:HB776_07385 or nsi:A6J88_07320 or lug:FPZ22_04235 or nsi:A6J88_11435 or taz:TREAZ_1731 or pmob:HG718_01310 or mee:DA075_27050 or rpt:Rpal_0824 or sno:Snov_3279.
- Selenite + 3 NADPH + 4 H+ <=> Selenide + 3 H2O + 3 NADP in the cytosol. Hydrogen selenide:NADP+ oxidoreductase (EC 1.8.1.-, 1.8.1.9), encoded by sali:L593_11230 or hdl:HALDL1_09755 or psim:KR76_26690 or ipo:Ilyop_2474.
- Methylselenic acid + 2 NADPH + 3 H+ <=> Methaneselenol + 2 H2O + 2 NADP in the cytosol. methaneselenol:NADP+ oxidoreductase (EC 1.8.1.9), encoded by sali:L593_11230 or hdl:HALDL1_09755 or psim:KR76_26690 or ipo:Ilyop_2474.
- Selenocystathionine + H2O <=> NH3 + Pyruvate + Selenohomocysteine in the cytosol. Selenocystathionine L-homocysteine-lyase (deaminating) (EC 4.4.1.8), encoded by nsi:A6J88_10435.
- Selenohomocysteine + 5-Methyltetrahydropteroyltri-L-glutamate <=> Selenomethionine + Tetrahydropteroyltri-L-glutamate in the cytosol. 5-methyltetrahydropteroyltri-L-glutamate:L-selenohomocysteine Se-methyltransferase (EC 2.1.1.13, 2.1.1.14), encoded by nsi:A6J88_08295 or daa:AKL17_2636.